Metabolic pathways - Aquitalea sp. USM4 (part 4 of 9)
KEGG pathway aqs01100
Organism: Aquitalea sp. USM4 (Prokaryotes > Bacteria > Betaproteobacteria > Aquitalea)
Derived from the reference map by orthology, which does not show that the pathway is active here.

Proline biosynthesis, glutamate => proline (module M00015, complete in this genome):
3) L-Glutamate 5-semialdehyde <=> (S)-1-Pyrroline-5-carboxylate. L-Glutamate 5-semialdehyde <=> (S)-1-Pyrroline-5-carboxylate + H2O (R03314). Non-enzymatic.
4) (S)-1-Pyrroline-5-carboxylate <=> L-Proline. L-Proline + NADP+ <=> (S)-1-Pyrroline-5-carboxylate + NADPH + H+ (R01251, EC 1.5.1.2). Catalysed by pyrroline-5-carboxylate reductase: DKK66_07435.

UDP-Glc biosynthesis, Glc => UDP-Glc (module M00549, complete in this genome):
1) alpha-D-Glucose <=> alpha-D-Glucose 6-phosphate. Reaction R01786 (DKK66_06705), as in step 1 of module M00001.
2) alpha-D-Glucose 6-phosphate <=> D-Glucose 1-phosphate. D-Glucose 1-phosphate <=> alpha-D-Glucose 6-phosphate (R00959, EC 5.4.2.2). Catalysed by phosphomannomutase / phosphoglucomutase: DKK66_17010.
3) D-Glucose 1-phosphate <=> UDP-glucose. UTP + D-Glucose 1-phosphate <=> Diphosphate + UDP-glucose (R00289, EC 2.7.7.9). Catalysed by UTP--glucose-1-phosphate uridylyltransferase: galU (DKK66_04835); UTP---glucose-1-phosphate uridylyltransferase: DKK66_15860.

Betaine biosynthesis, choline => betaine (module M00555, complete in this genome):
1) Choline <=> Betaine aldehyde. Choline + Acceptor <=> Betaine aldehyde + Reduced acceptor (R01025, EC 1.1.99.1). Catalysed by choline dehydrogenase: betA (DKK66_10710).
2) Betaine aldehyde <=> Betaine. Betaine aldehyde + NAD+ + H2O <=> Betaine + NADH + 2 H+ (R02565, EC 1.2.1.8). Catalysed by betaine-aldehyde dehydrogenase: DKK66_04780, DKK66_10715, DKK66_12195. Alternatively: Betaine aldehyde + NADP+ + H2O <=> Betaine + NADPH + 2 H+ (R02566, EC 1.2.1.8). Catalysed by betaine-aldehyde dehydrogenase: DKK66_04780, DKK66_10715, DKK66_12195.

Assimilatory nitrate reduction, nitrate => ammonia (module M00531, complete in this genome):
1) Nitrate <=> Nitrite. Nitrite + Acceptor + H2O <=> Nitrate + Reduced acceptor (R00798, EC 1.7.99.-). Catalysed by nitrate reductase / nitrite oxidoreductase, alpha subunit: DKK66_13380; nitrate reductase / nitrite oxidoreductase, beta subunit: narH (DKK66_13385); assimilatory nitrate reductase catalytic subunit: DKK66_16650; nitrate reductase gamma subunit: narI (DKK66_13395).
2) Nitrite <=> Ammonia. Ammonia + 3 NAD+ + 2 H2O <=> Nitrite + 3 NADH + 3 H+ (R00787, EC 1.7.1.4). Catalysed by nitrite reductase [NAD(P)H] small subunit: nirD (DKK66_16645); nitrite reductase [NAD(P)H] large subunit: DKK66_16640. Alternatively: Ammonia + 3 NADP+ + 2 H2O <=> Nitrite + 3 NADPH + 3 H+ (R00789, EC 1.7.1.4). Catalysed by nitrite reductase [NAD(P)H] small subunit: nirD; nitrite reductase [NAD(P)H] large subunit: DKK66_16640.

Phosphatidylethanolamine (PE) biosynthesis, PA => PS => PE (module M00093, complete in this genome):
1) Phosphatidate <=> CDP-diacylglycerol. CTP + Phosphatidate <=> Diphosphate + CDP-diacylglycerol (R01799, EC 2.7.7.41). Catalysed by phosphatidate cytidylyltransferase: DKK66_18075.
2) CDP-diacylglycerol <=> Phosphatidylserine. CDP-diacylglycerol + L-Serine <=> CMP + Phosphatidylserine (R01800, EC 2.7.8.8). Catalysed by CDP-diacylglycerol---serine O-phosphatidyltransferase: DKK66_11070; CDP-diacylglycerol---serine O-phosphatidyltransferase: pssA (DKK66_08765).
3) Phosphatidylserine <=> Phosphatidylethanolamine. Phosphatidylserine <=> Phosphatidylethanolamine + CO2 (R02055, EC 4.1.1.65). Catalysed by phosphatidylserine decarboxylase: psd (DKK66_15630).

Arginine biosynthesis, ornithine => arginine (module M00844, complete in this genome):
1) Carbamoyl phosphate + L-Ornithine <=> L-Citrulline. Carbamoyl phosphate + L-Ornithine <=> Orthophosphate + L-Citrulline (R01398, EC 2.1.3.3). Catalysed by ornithine carbamoyltransferase: DKK66_04195, DKK66_12670, argF (DKK66_19630).
2) L-Citrulline + L-Aspartate <=> N-(L-Arginino)succinate. ATP + L-Citrulline + L-Aspartate <=> AMP + Diphosphate + N-(L-Arginino)succinate (R01954, EC 6.3.4.5). Catalysed by argininosuccinate synthase: DKK66_19625.
3) N-(L-Arginino)succinate <=> L-Arginine + Fumarate. N-(L-Arginino)succinate <=> Fumarate + L-Arginine (R01086, EC 4.3.2.1). Catalysed by argininosuccinate lyase: argH (DKK66_06795).

GDP-Man biosynthesis, Fru-6P => GDP-Man (module M01000, complete in this genome):
1) D-Fructose 6-phosphate <=> D-Mannose 6-phosphate. D-Mannose 6-phosphate <=> D-Fructose 6-phosphate (R00772, EC 5.3.1.8). Catalysed by mannose-1-phosphate guanylyltransferase / mannose-6-phosphate isomerase: DKK66_15865.
2) D-Mannose 6-phosphate <=> D-Mannose 1-phosphate (R01818, EC 5.4.2.8). Catalysed by phosphomannomutase / phosphoglucomutase: DKK66_17010.
3) D-Mannose 1-phosphate <=> GDP-mannose. GTP + D-Mannose 1-phosphate <=> Diphosphate + GDP-mannose (R00885, EC 2.7.7.13). Catalysed by mannose-1-phosphate guanylyltransferase: DKK66_15860; mannose-1-phosphate guanylyltransferase / mannose-6-phosphate isomerase: DKK66_15865.

Cysteine biosynthesis, serine => cysteine (module M00021, complete in this genome):
1) L-Serine <=> O-Acetyl-L-serine. L-Serine + Acetyl-CoA <=> O-Acetyl-L-serine + CoA (R00586, EC 2.3.1.30). Catalysed by serine O-acetyltransferase: cysE (DKK66_06170), DKK66_18355.
2) O-Acetyl-L-serine + Hydrogen sulfide <=> L-Cysteine. O-Acetyl-L-serine + Hydrogen sulfide <=> L-Cysteine + Acetate (R00897, EC 2.5.1.47). Catalysed by cysteine synthase: cysK (DKK66_02560), DKK66_05180.

Glutathione biosynthesis, glutamate => glutathione (module M00118, complete in this genome):
1) L-Glutamate <=> gamma-L-Glutamyl-L-cysteine. ATP + L-Glutamate + L-Cysteine <=> ADP + Orthophosphate + gamma-L-Glutamyl-L-cysteine (R00894, EC 6.3.2.2). Catalysed by glutamate---cysteine ligase: gshA (DKK66_06030); glutamate---cysteine ligase / carboxylate-amine ligase: DKK66_18125.
2) gamma-L-Glutamyl-L-cysteine <=> Glutathione. ATP + gamma-L-Glutamyl-L-cysteine + Glycine <=> ADP + Orthophosphate + Glutathione (R00497, EC 6.3.2.3). Catalysed by glutathione synthase: DKK66_06020.

Phosphate acetyltransferase-acetate kinase pathway, acetyl-CoA => acetate (module M00579, complete in this genome):
1) Acetyl-CoA <=> Acetyl phosphate. Acetyl-CoA + Orthophosphate <=> CoA + Acetyl phosphate (R00230, EC 2.3.1.8). Catalysed by phosphate acetyltransferase: DKK66_11125; phosphate acetyltransferase: DKK66_15880.
2) Acetyl phosphate <=> Acetate. ATP + Acetate <=> ADP + Acetyl phosphate (R00315, EC 2.7.2.1). Catalysed by acetate kinase: DKK66_11120, DKK66_15885.

Proline degradation, proline => glutamate (module M00970, complete in this genome):
1) L-Proline <=> (S)-1-Pyrroline-5-carboxylate. L-Proline + Quinone <=> (S)-1-Pyrroline-5-carboxylate + Hydroquinone (R01253, EC 1.5.5.2). Catalysed by RHH-type transcriptional regulator, proline utilization regulon repressor / proline dehydrogenase / delta 1-pyrroline-5-carboxylate dehydrogenase: putA (DKK66_02190).
2) (S)-1-Pyrroline-5-carboxylate <=> L-Glutamate 5-semialdehyde. L-Glutamate 5-semialdehyde <=> (S)-1-Pyrroline-5-carboxylate + H2O (R03314). Non-enzymatic.
3) L-Glutamate 5-semialdehyde <=> L-Glutamate. L-Glutamate 5-semialdehyde + NADP+ + H2O <=> L-Glutamate + NADPH + H+ (R13148, EC 1.2.1.88). Catalysed by RHH-type transcriptional regulator, proline utilization regulon repressor / proline dehydrogenase / delta 1-pyrroline-5-carboxylate dehydrogenase: putA.

UDP-ManNAcA biosynthesis, UDP-GlcNAc => UDP-ManNAcA (module M01014, complete in this genome):
1) UDP-N-acetyl-alpha-D-glucosamine <=> UDP-N-acetyl-D-mannosamine (R00420, EC 5.1.3.14). Catalysed by UDP-N-acetylglucosamine 2-epimerase (non-hydrolysing): DKK66_11280, DKK66_17305.
2) UDP-N-acetyl-D-mannosamine <=> UDP-N-acetyl-D-mannosaminouronate. UDP-N-acetyl-D-mannosamine + 2 NAD+ + H2O <=> UDP-N-acetyl-D-mannosaminouronate + 2 NADH + 2 H+ (R03317, EC 1.1.1.336). Catalysed by UDP-N-acetyl-D-mannosaminuronic acid dehydrogenase: DKK66_11285.

beta-Oxidation (module M00087, partly present):
1) Palmitoyl-CoA <=> trans-Hexadec-2-enoyl-CoA. Palmitoyl-CoA + FAD <=> trans-Hexadec-2-enoyl-CoA + FADH2 (R01279, EC 1.3.99.-). Catalysed by acyl-CoA dehydrogenase: fadE (DKK66_00105).
2) trans-Hexadec-2-enoyl-CoA <=> (S)-3-Hydroxyhexadecanoyl-CoA. Reaction R04738. No gene is listed for this step.
3) (S)-3-Hydroxyhexadecanoyl-CoA <=> 3-Oxopalmitoyl-CoA. (S)-3-Hydroxyhexadecanoyl-CoA + NAD+ <=> 3-Oxopalmitoyl-CoA + NADH + H+ (R04737, EC 1.1.1.35). Catalysed by 3-hydroxyacyl-CoA dehydrogenase: DKK66_00090.
4) 3-Oxopalmitoyl-CoA <=> Tetradecanoyl-CoA + Acetyl-CoA. Tetradecanoyl-CoA + Acetyl-CoA <=> CoA + 3-Oxopalmitoyl-CoA (R03991, EC 2.3.1.16). Catalysed by acetyl-CoA acyltransferase: DKK66_00085.
5) Tetradecanoyl-CoA <=> trans-Tetradec-2-enoyl-CoA. Tetradecanoyl-CoA + FAD <=> trans-Tetradec-2-enoyl-CoA + FADH2 (R03990, EC 1.3.99.-). Catalysed by acyl-CoA dehydrogenase: fadE.
6) trans-Tetradec-2-enoyl-CoA <=> (S)-3-Hydroxytetradecanoyl-CoA. Reaction R04740. No gene is listed for this step.
7) (S)-3-Hydroxytetradecanoyl-CoA <=> 3-Oxotetradecanoyl-CoA. (S)-3-Hydroxytetradecanoyl-CoA + NAD+ <=> 3-Oxotetradecanoyl-CoA + NADH (R04739, EC 1.1.1.35). Catalysed by 3-hydroxyacyl-CoA dehydrogenase: DKK66_00090.
8) 3-Oxotetradecanoyl-CoA <=> Lauroyl-CoA + Acetyl-CoA. Lauroyl-CoA + Acetyl-CoA <=> CoA + 3-Oxotetradecanoyl-CoA (R03858, EC 2.3.1.16). Catalysed by acetyl-CoA acyltransferase: DKK66_00085.
9) Lauroyl-CoA <=> 2-trans-Dodecenoyl-CoA. Lauroyl-CoA + FAD <=> 2-trans-Dodecenoyl-CoA + FADH2 (R03857, EC 1.3.99.-). Catalysed by acyl-CoA dehydrogenase: fadE.
10) 2-trans-Dodecenoyl-CoA <=> (S)-3-Hydroxydodecanoyl-CoA. Reaction R04170. No gene is listed for this step.
11) (S)-3-Hydroxydodecanoyl-CoA <=> 3-Oxododecanoyl-CoA. (S)-3-Hydroxydodecanoyl-CoA + NAD+ <=> 3-Oxododecanoyl-CoA + NADH + H+ (R04741, EC 1.1.1.35). Catalysed by 3-hydroxyacyl-CoA dehydrogenase: DKK66_00090.
12) 3-Oxododecanoyl-CoA <=> Decanoyl-CoA + Acetyl-CoA. Decanoyl-CoA + Acetyl-CoA <=> CoA + 3-Oxododecanoyl-CoA (R04742, EC 2.3.1.16). Catalysed by acetyl-CoA acyltransferase: DKK66_00085.
13) Decanoyl-CoA <=> trans-Dec-2-enoyl-CoA. Decanoyl-CoA + FAD <=> trans-Dec-2-enoyl-CoA + FADH2 (R04754, EC 1.3.99.-). Catalysed by acyl-CoA dehydrogenase: fadE.
14) trans-Dec-2-enoyl-CoA <=> (S)-Hydroxydecanoyl-CoA. Reaction R04744. No gene is listed for this step.
15) (S)-Hydroxydecanoyl-CoA <=> 3-Oxodecanoyl-CoA. (S)-Hydroxydecanoyl-CoA + NAD+ <=> 3-Oxodecanoyl-CoA + NADH + H+ (R04743, EC 1.1.1.35). Catalysed by 3-hydroxyacyl-CoA dehydrogenase: DKK66_00090.
16) 3-Oxodecanoyl-CoA <=> Octanoyl-CoA + Acetyl-CoA. Octanoyl-CoA + Acetyl-CoA <=> CoA + 3-Oxodecanoyl-CoA (R03778, EC 2.3.1.16). Catalysed by acetyl-CoA acyltransferase: DKK66_00085.
17) Octanoyl-CoA <=> trans-Oct-2-enoyl-CoA. Octanoyl-CoA + FAD <=> trans-Oct-2-enoyl-CoA + FADH2 (R03777, EC 1.3.99.-). Catalysed by acyl-CoA dehydrogenase: fadE.
18) trans-Oct-2-enoyl-CoA <=> (S)-3-Hydroxyoctanoyl-CoA. Reaction R04746. No gene is listed for this step.
19) (S)-3-Hydroxyoctanoyl-CoA <=> 3-Oxooctanoyl-CoA. (S)-3-Hydroxyoctanoyl-CoA + NAD+ <=> 3-Oxooctanoyl-CoA + NADH + H+ (R04745, EC 1.1.1.35). Catalysed by 3-hydroxyacyl-CoA dehydrogenase: DKK66_00090.
20) 3-Oxooctanoyl-CoA <=> Hexanoyl-CoA + Acetyl-CoA. Hexanoyl-CoA + Acetyl-CoA <=> CoA + 3-Oxooctanoyl-CoA (R04747, EC 2.3.1.16). Catalysed by acetyl-CoA acyltransferase: DKK66_00085.
21) Hexanoyl-CoA <=> trans-Hex-2-enoyl-CoA. Hexanoyl-CoA + FAD <=> trans-Hex-2-enoyl-CoA + FADH2 (R04751, EC 1.3.99.-). Catalysed by acyl-CoA dehydrogenase: fadE.
22) trans-Hex-2-enoyl-CoA <=> (S)-Hydroxyhexanoyl-CoA. Reaction R04749. No gene is listed for this step.
23) (S)-Hydroxyhexanoyl-CoA <=> 3-Oxohexanoyl-CoA. (S)-Hydroxyhexanoyl-CoA + NAD+ <=> 3-Oxohexanoyl-CoA + NADH + H+ (R04748, EC 1.1.1.35). Catalysed by 3-hydroxyacyl-CoA dehydrogenase: DKK66_00090.
24) 3-Oxohexanoyl-CoA <=> Butanoyl-CoA + Acetyl-CoA. Acetyl-CoA + Butanoyl-CoA <=> CoA + 3-Oxohexanoyl-CoA (R01177, EC 2.3.1.16, 2.3.1.9). Catalysed by acetyl-CoA C-acetyltransferase: DKK66_00305, DKK66_13935, DKK66_14275; acetyl-CoA acyltransferase: DKK66_00085.
25) Butanoyl-CoA <=> Crotonoyl-CoA. Butanoyl-CoA + FAD <=> FADH2 + Crotonoyl-CoA (R01175, EC 1.3.99.-). Catalysed by acyl-CoA dehydrogenase: fadE.
26) Crotonoyl-CoA <=> (S)-3-Hydroxybutanoyl-CoA. Reaction R03026. No gene is listed for this step.
27) (S)-3-Hydroxybutanoyl-CoA <=> Acetoacetyl-CoA. (S)-3-Hydroxybutanoyl-CoA + NAD+ <=> Acetoacetyl-CoA + NADH + H+ (R01975, EC 1.1.1.35). Catalysed by 3-hydroxyacyl-CoA dehydrogenase: DKK66_00090.
28) Acetoacetyl-CoA <=> Acetyl-CoA. 2 Acetyl-CoA <=> CoA + Acetoacetyl-CoA (R00238, EC 2.3.1.16, 2.3.1.9). Catalysed by acetyl-CoA C-acetyltransferase: DKK66_00305, DKK66_13935, DKK66_14275; acetyl-CoA acyltransferase: DKK66_00085.

Reductive pentose phosphate cycle (Calvin cycle) (module M00165, partly present):
1) CO2 + D-Ribulose 1,5-bisphosphate <=> 3-Phospho-D-glycerate. Reaction R00024. No gene is listed for this step.
2) 3-Phospho-D-glycerate <=> 3-Phospho-D-glyceroyl phosphate. Reaction R01512 (pgk), as in step 7 of module M00001.
3) 3-Phospho-D-glyceroyl phosphate <=> D-Glyceraldehyde 3-phosphate. Reaction R01061 (gap), as in step 6 of module M00001.
4) D-Glyceraldehyde 3-phosphate <=> Glycerone phosphate. Reaction R01015 (DKK66_04555), as in step 5 of module M00001.
5) D-Glyceraldehyde 3-phosphate + Glycerone phosphate <=> D-Fructose 1,6-bisphosphate. Reaction R01068 (DKK66_07385), as in step 4 of module M00001.
6) D-Fructose 1,6-bisphosphate <=> D-Fructose 6-phosphate. D-Fructose 1,6-bisphosphate + H2O <=> D-Fructose 6-phosphate + Orthophosphate (R00762, EC 3.1.3.11). Catalysed by fructose-1,6-bisphosphatase I: DKK66_18325.
7) D-Fructose 6-phosphate + D-Glyceraldehyde 3-phosphate <=> D-Erythrose 4-phosphate + D-Xylulose 5-phosphate. Reaction R01067 (tkt), as in step 1 of module M00007.
8) D-Erythrose 4-phosphate + Glycerone phosphate <=> Sedoheptulose 1,7-bisphosphate. Sedoheptulose 1,7-bisphosphate <=> Glycerone phosphate + D-Erythrose 4-phosphate (R01829, EC 4.1.2.13). Catalysed by fructose-bisphosphate aldolase, class II: DKK66_07385.
9) From the product of step 7: D-Erythrose 4-phosphate + D-Fructose 6-phosphate <=> Sedoheptulose 7-phosphate + D-Glyceraldehyde 3-phosphate. Reaction R08575 (tal), as in step 2 of module M00007.
10) From the product of step 8: Sedoheptulose 1,7-bisphosphate <=> Sedoheptulose 7-phosphate. Reaction R01845. No gene is listed for this step.
11) Sedoheptulose 7-phosphate + D-Glyceraldehyde 3-phosphate <=> D-Ribose 5-phosphate + D-Xylulose 5-phosphate. Reaction R01641 (tkt), as in step 3 of module M00007.
12) D-Ribose 5-phosphate <=> D-Ribulose 5-phosphate. Reaction R01056 (DKK66_02790), as in step 5 of module M00007.
13) From the product of step 11: D-Xylulose 5-phosphate <=> D-Ribulose 5-phosphate. Reaction R01529 (DKK66_19495), as in step 4 of module M00007.
14) D-Ribulose 5-phosphate <=> D-Ribulose 1,5-bisphosphate. Reaction R01523. No gene is listed for this step.

Pentose phosphate pathway (Pentose phosphate cycle) (module M00004, partly present):
1) beta-D-Glucose 6-phosphate <=> D-Glucono-1,5-lactone 6-phosphate. Reaction R02736 (zwf), as in step 1 of module M00008. Alternatively: beta-D-Glucose 6-phosphate + NAD+ <=> D-Glucono-1,5-lactone 6-phosphate + NADH + H+ (R10907, EC 1.1.1.363). Catalysed by glucose-6-phosphate 1-dehydrogenase: zwf.
2) D-Glucono-1,5-lactone 6-phosphate <=> 6-Phospho-D-gluconate. Reaction R02035 (pgl), as in step 2 of module M00008.
3) 6-Phospho-D-gluconate <=> D-Ribulose 5-phosphate. Reaction R01528 or R10221. No gene is listed for this step.
4) D-Ribulose 5-phosphate <=> D-Xylulose 5-phosphate. Reaction R01529 (DKK66_19495), as in step 4 of module M00007.
5) From the product of step 3: D-Ribulose 5-phosphate <=> D-Ribose 5-phosphate. Reaction R01056 (DKK66_02790), as in step 5 of module M00007.
6) D-Ribose 5-phosphate + D-Xylulose 5-phosphate <=> Sedoheptulose 7-phosphate + D-Glyceraldehyde 3-phosphate. Reaction R01641 (tkt), as in step 3 of module M00007.
7) Sedoheptulose 7-phosphate + D-Glyceraldehyde 3-phosphate <=> D-Erythrose 4-phosphate + D-Fructose 6-phosphate. Reaction R08575 (tal), as in step 2 of module M00007.
8) D-Erythrose 4-phosphate + D-Xylulose 5-phosphate <=> D-Fructose 6-phosphate + D-Glyceraldehyde 3-phosphate. Reaction R01067 (tkt), as in step 1 of module M00007.
9) D-Fructose 6-phosphate <=> alpha-D-Glucose 6-phosphate. Reaction R13199 (DKK66_06695, DKK66_18140), as in step 2 of module M00001.
10) alpha-D-Glucose 6-phosphate <=> beta-D-Glucose 6-phosphate (R02739, EC 5.1.3.15, 5.3.1.9). Catalysed by glucose-6-phosphate 1-epimerase: DKK66_07825; glucose-6-phosphate isomerase: DKK66_06695, DKK66_18140.

KDO2-lipid A biosynthesis, Raetz pathway, LpxL-LpxM type (module M00060, partly present):
1) UDP-N-acetyl-alpha-D-glucosamine <=> UDP-3-O-(3-hydroxytetradecanoyl)-N-acetylglucosamine. (3R)-3-Hydroxytetradecanoyl-[acyl-carrier protein] + UDP-N-acetyl-alpha-D-glucosamine <=> Acyl-carrier protein + UDP-3-O-(3-hydroxytetradecanoyl)-N-acetylglucosamine (R04567, EC 2.3.1.129). Catalysed by UDP-N-acetylglucosamine acyltransferase: DKK66_18040.
2) UDP-3-O-(3-hydroxytetradecanoyl)-N-acetylglucosamine <=> UDP-3-O-(3-hydroxytetradecanoyl)-D-glucosamine. UDP-3-O-(3-hydroxytetradecanoyl)-N-acetylglucosamine + H2O <=> UDP-3-O-(3-hydroxytetradecanoyl)-D-glucosamine + Acetate (R04587, EC 3.5.1.108). Catalysed by UDP-3-O-[3-hydroxymyristoyl] N-acetylglucosamine deacetylase: DKK66_06435.
3) UDP-3-O-(3-hydroxytetradecanoyl)-D-glucosamine <=> UDP-2,3-bis(3-hydroxytetradecanoyl)glucosamine. UDP-3-O-(3-hydroxytetradecanoyl)-D-glucosamine + (3R)-3-Hydroxytetradecanoyl-[acyl-carrier protein] <=> UDP-2,3-bis(3-hydroxytetradecanoyl)glucosamine + Acyl-carrier protein (R04550, EC 2.3.1.191). Catalysed by UDP-3-O-[3-hydroxymyristoyl] glucosamine N-acyltransferase: lpxD (DKK66_18050).
4) UDP-2,3-bis(3-hydroxytetradecanoyl)glucosamine <=> Lipid X. UDP-2,3-bis(3-hydroxytetradecanoyl)glucosamine + H2O <=> UMP + Lipid X (R04549, EC 3.6.1.54). Catalysed by UDP-2,3-diacylglucosamine hydrolase: DKK66_01810.
5) UDP-2,3-bis(3-hydroxytetradecanoyl)glucosamine + Lipid X <=> Lipid A disaccharide. UDP-2,3-bis(3-hydroxytetradecanoyl)glucosamine + Lipid X <=> UDP + Lipid A disaccharide (R04606, EC 2.4.1.182). Catalysed by lipid-A-disaccharide synthase: DKK66_18035.
6) Lipid A disaccharide <=> 2,3,2'3'-Tetrakis(3-hydroxytetradecanoyl)-D-glucosaminyl-1,6-beta-D-glucosamine 1,4'-bisphosphate. ATP + Lipid A disaccharide <=> ADP + 2,3,2'3'-Tetrakis(3-hydroxytetradecanoyl)-D-glucosaminyl-1,6-beta-D-glucosamine 1,4'-bisphosphate (R04657, EC 2.7.1.130). Catalysed by tetraacyldisaccharide 4'-kinase: DKK66_03605.
7) 2,3,2'3'-Tetrakis(3-hydroxytetradecanoyl)-D-glucosaminyl-1,6-beta-D-glucosamine 1,4'-bisphosphate <=> 3-Deoxy-D-manno-octulosonyl-lipid IV(A). 2,3,2'3'-Tetrakis(3-hydroxytetradecanoyl)-D-glucosaminyl-1,6-beta-D-glucosamine 1,4'-bisphosphate + CMP-3-deoxy-D-manno-octulosonate <=> 3-Deoxy-D-manno-octulosonyl-lipid IV(A) + CMP (R04658, EC 2.4.99.12). Catalysed by 3-deoxy-D-manno-octulosonic-acid transferase: DKK66_07590.
8) 3-Deoxy-D-manno-octulosonyl-lipid IV(A) <=> KDO2-lipid IVA. 3-Deoxy-D-manno-octulosonyl-lipid IV(A) + CMP-3-deoxy-D-manno-octulosonate <=> KDO2-lipid IVA + CMP (R05074, EC 2.4.99.13). Catalysed by 3-deoxy-D-manno-octulosonic-acid transferase: DKK66_07590.
9) KDO2-lipid IVA <=> Lauroyl-KDO2-lipid IV(A). Dodecanoyl-[acyl-carrier protein] + KDO2-lipid IVA <=> Lauroyl-KDO2-lipid IV(A) + Acyl-carrier protein (R05146, EC 2.3.1.241). Catalysed by Kdo2-lipid IVA lauroyltransferase/acyltransferase: DKK66_04460, DKK66_04465.
10) Lauroyl-KDO2-lipid IV(A) <=> KDO2-lipid A. Reaction R05075. No gene is listed for this step.

Reductive citrate cycle (Arnon-Buchanan cycle) (module M00173, partly present):
1) Acetyl-CoA <=> Pyruvate. Reaction R01196 or R10866. No gene is listed for this step.
2) Pyruvate <=> Phosphoenolpyruvate. ATP + Pyruvate + H2O <=> AMP + Phosphoenolpyruvate + Orthophosphate (R00199, EC 2.7.9.2). Catalysed by pyruvate, water dikinase: DKK66_11370.
3) Phosphoenolpyruvate <=> Oxaloacetate. Orthophosphate + Oxaloacetate <=> H2O + Phosphoenolpyruvate + CO2 (R00345, EC 4.1.1.31). Catalysed by phosphoenolpyruvate carboxylase: DKK66_06850.
4) Oxaloacetate <=> (S)-Malate. Reaction R00342 (DKK66_03130), as in step 10 of module M00009.
5) (S)-Malate <=> Fumarate. Reaction R01082 (DKK66_12395), as in step 9 of module M00009.
6) Fumarate <=> Succinate. Reaction R02164 (sdhA, sdhB, sdhC, sdhD), as in step 8 of module M00009.
7) Succinate <=> Succinyl-CoA. Reaction R00405 (DKK66_03065, DKK66_03070), as in step 7 of module M00009.
8) Succinyl-CoA <=> 2-Oxoglutarate. Reaction R01197. No gene is listed for this step.
9) 2-Oxoglutarate <=> Isocitrate. Reaction R00267 (DKK66_10585, DKK66_10590), as in step 3 of module M00009.
10) Isocitrate <=> cis-Aconitate. Reaction R01900 (acnB), as in step 2 of module M00009.
11) cis-Aconitate <=> Citrate. Reaction R01325 (acnB), as in step 2 of module M00009.
12) Citrate <=> (3S)-Citryl-CoA. Reaction R01322. No gene is listed for this step.
13) (3S)-Citryl-CoA <=> Oxaloacetate + Acetyl-CoA. Reaction R00354. No gene is listed for this step.

Cobalamin biosynthesis, anaerobic, uroporphyrinogen III => sirohydrochlorin => cobyrinate a,c-diamide (module M00924, partly present):
1) Uroporphyrinogen III <=> Precorrin 2. Reaction R03194 (cobA, DKK66_06865), as in step 6 of module M00846.
2) Precorrin 2 <=> Sirohydrochlorin. Reaction R03947 (cobA), as in step 7 of module M00846.
3) Sirohydrochlorin <=> Cobalt-sirohydrochlorin. Reaction R05807. No gene is listed for this step.
4) Cobalt-sirohydrochlorin <=> Cobalt-factor III. Cobalt-sirohydrochlorin + S-Adenosyl-L-methionine <=> Cobalt-factor III + S-Adenosyl-L-homocysteine (R05808, EC 2.1.1.151). Catalysed by precorrin-2/cobalt-factor-2 C20-methyltransferase: cobI (DKK66_15385).
5) Cobalt-factor III <=> Cobalt-precorrin 4. Reaction R11580. No gene is listed for this step.
6) Cobalt-precorrin 4 <=> Cobalt-precorrin 5A. Cobalt-precorrin 4 + S-Adenosyl-L-methionine <=> Cobalt-precorrin 5A + S-Adenosyl-L-homocysteine (R05810, EC 2.1.1.271). Catalysed by precorrin-4/cobalt-precorrin-4 C11-methyltransferase: cobM (DKK66_15380).
7) Cobalt-precorrin 5A <=> Cobalt-precorrin 5B. Cobalt-precorrin 5A + H2O <=> Cobalt-precorrin 5B + Acetaldehyde (R07772, EC 3.7.1.12). Catalysed by cobalt-precorrin 5A hydrolase: DKK66_15375.
8) Cobalt-precorrin 5B <=> Cobalt-precorrin 6. Cobalt-precorrin 5B + S-Adenosyl-L-methionine <=> Cobalt-precorrin 6 + S-Adenosyl-L-homocysteine (R07773, EC 2.1.1.195). Catalysed by cobalt-precorrin-5B (C1)-methyltransferase: cbiD (DKK66_15390).
9) Cobalt-precorrin 6 <=> Cobalt-dihydro-precorrin 6. Reaction R05812. No gene is listed for this step.
10) Cobalt-dihydro-precorrin 6 <=> Cobalt-precorrin 7. Reaction R07774. No gene is listed for this step.
11) Cobalt-precorrin 7 <=> Cobalt-precorrin 8. Cobalt-precorrin 7 + S-Adenosyl-L-methionine <=> Cobalt-precorrin 8 + S-Adenosyl-L-homocysteine (R07775, EC 2.1.1.289). Catalysed by cobalt-precorrin-7 (C5)-methyltransferase: DKK66_15400.
12) Cobalt-precorrin 8 <=> Cobyrinate (R05814, EC 5.4.99.60). Catalysed by precorrin-8X/cobalt-precorrin-8 methylmutase: DKK66_15395.
13) Cobyrinate <=> Cob(II)yrinate a,c diamide. Cobyrinate + 2 L-Glutamine + 2 ATP + 2 H2O <=> Cob(II)yrinate a,c diamide + 2 L-Glutamate + 2 ADP + 2 Orthophosphate (R05815, EC 6.3.5.11). Catalysed by cobyrinic acid a,c-diamide synthase: DKK66_15350.

Riboflavin biosynthesis, plants and bacteria, GTP => riboflavin/FMN/FAD (module M00125, partly present):
1) GTP <=> 2,5-Diamino-6-(5-phospho-D-ribosylamino)pyrimidin-4(3H)-one. GTP + 4 H2O <=> Formate + 2,5-Diamino-6-(5-phospho-D-ribosylamino)pyrimidin-4(3H)-one + 2 Orthophosphate (R00425, EC 3.5.4.25). Catalysed by GTP cyclohydrolase II: ribA (DKK66_01345); 3,4-dihydroxy 2-butanone 4-phosphate synthase / GTP cyclohydrolase II: ribB (DKK66_18230).
2) 2,5-Diamino-6-(5-phospho-D-ribosylamino)pyrimidin-4(3H)-one <=> 5-Amino-6-(5'-phosphoribosylamino)uracil. 2,5-Diamino-6-(5-phospho-D-ribosylamino)pyrimidin-4(3H)-one + H2O <=> 5-Amino-6-(5'-phosphoribosylamino)uracil + Ammonia (R03459, EC 3.5.4.26). Catalysed by diaminohydroxyphosphoribosylaminopyrimidine deaminase / 5-amino-6-(5-phosphoribosylamino)uracil reductase: ribD (DKK66_02690).
3) 5-Amino-6-(5'-phosphoribosylamino)uracil <=> 5-Amino-6-(5'-phospho-D-ribitylamino)uracil. 5-Amino-6-(5'-phospho-D-ribitylamino)uracil + NADP+ <=> 5-Amino-6-(5'-phosphoribosylamino)uracil + NADPH + H+ (R03458, EC 1.1.1.193). Catalysed by diaminohydroxyphosphoribosylaminopyrimidine deaminase / 5-amino-6-(5-phosphoribosylamino)uracil reductase: ribD.
4) 5-Amino-6-(5'-phospho-D-ribitylamino)uracil <=> 5-Amino-6-(1-D-ribitylamino)uracil. Reaction R07280. No gene is listed for this step.
5) New starting compound: D-Ribulose 5-phosphate <=> L-3,4-Dihydroxybutan-2-one 4-phosphate. D-Ribulose 5-phosphate <=> L-3,4-Dihydroxybutan-2-one 4-phosphate + Formate (R07281, EC 4.1.99.12). Catalysed by 3,4-dihydroxy 2-butanone 4-phosphate synthase / GTP cyclohydrolase II: ribB.
6) 5-Amino-6-(1-D-ribitylamino)uracil + L-3,4-Dihydroxybutan-2-one 4-phosphate <=> 6,7-Dimethyl-8-(D-ribityl)lumazine. 5-Amino-6-(1-D-ribitylamino)uracil + L-3,4-Dihydroxybutan-2-one 4-phosphate <=> 6,7-Dimethyl-8-(D-ribityl)lumazine + 2 H2O + Orthophosphate (R04457, EC 2.5.1.78). Catalysed by 6,7-dimethyl-8-ribityllumazine synthase: DKK66_18225.
7) 6,7-Dimethyl-8-(D-ribityl)lumazine <=> Riboflavin. 2 6,7-Dimethyl-8-(D-ribityl)lumazine <=> Riboflavin + 5-Amino-6-(1-D-ribitylamino)uracil (R00066, EC 2.5.1.9). Catalysed by riboflavin synthase: DKK66_18235.
8) Riboflavin <=> FMN. ATP + Riboflavin <=> ADP + FMN (R00549, EC 2.7.1.26). Catalysed by riboflavin kinase / FMN adenylyltransferase: DKK66_11770.
9) FMN <=> FAD. ATP + FMN <=> Diphosphate + FAD (R00161, EC 2.7.7.2). Catalysed by riboflavin kinase / FMN adenylyltransferase: DKK66_11770.

Methionine biosynthesis, aspartate => homoserine => methionine (module M00017, partly present):
1) L-Aspartate <=> 4-Phospho-L-aspartate. Reaction R00480 (DKK66_03715), as in step 1 of module M00016.
2) 4-Phospho-L-aspartate <=> L-Aspartate 4-semialdehyde. Reaction R02291 (asd, DKK66_14335), as in step 2 of module M00016.
3) L-Aspartate 4-semialdehyde <=> L-Homoserine. Reaction R01773 (DKK66_03890), as in step 3 of module M00018. Alternatively: Reaction R01775 (DKK66_03890), as in step 3 of module M00018.
4) L-Homoserine <=> O-Succinyl-L-homoserine. Succinyl-CoA + L-Homoserine <=> CoA + O-Succinyl-L-homoserine (R01777, EC 2.3.1.46). Catalysed by homoserine O-acetyltransferase/O-succinyltransferase: DKK66_09420.
5) O-Succinyl-L-homoserine <=> L-Cystathionine. Reaction R03260. No gene is listed for this step.
6) From the product of step 3: L-Homoserine <=> O-Phospho-L-homoserine. Reaction R01771 (thrB), as in step 4 of module M00018.
7) O-Phospho-L-homoserine <=> L-Cystathionine. Reaction R13363. No gene is listed for this step.
8) L-Cystathionine <=> L-Homocysteine. Reaction R01286. No gene is listed for this step.
9) L-Homocysteine <=> L-Methionine. 5-Methyltetrahydrofolate + L-Homocysteine <=> Tetrahydrofolate + L-Methionine (R00946, EC 2.1.1.13). Catalysed by 5-methyltetrahydrofolate--homocysteine methyltransferase: DKK66_08115. Alternatively: 5-Methyltetrahydropteroyltri-L-glutamate + L-Homocysteine <=> Tetrahydropteroyltri-L-glutamate + L-Methionine (R04405, EC 2.1.1.14). Catalysed by 5-methyltetrahydropteroyltriglutamate--homocysteine methyltransferase: DKK66_11645.

C5 isoprenoid biosynthesis, non-mevalonate pathway (module M00096, partly present):
1) D-Glyceraldehyde 3-phosphate + Pyruvate <=> 1-Deoxy-D-xylulose 5-phosphate. Pyruvate + D-Glyceraldehyde 3-phosphate <=> 1-Deoxy-D-xylulose 5-phosphate + CO2 (R05636, EC 2.2.1.7). Catalysed by 1-deoxy-D-xylulose-5-phosphate synthase: DKK66_13970.
2) 1-Deoxy-D-xylulose 5-phosphate <=> 2-C-Methyl-D-erythritol 4-phosphate. 2-C-Methyl-D-erythritol 4-phosphate + NADP+ <=> 1-Deoxy-D-xylulose 5-phosphate + NADPH + H+ (R05688, EC 1.1.1.267). Catalysed by 1-deoxy-D-xylulose-5-phosphate reductoisomerase: DKK66_18070.
3) 2-C-Methyl-D-erythritol 4-phosphate <=> 4-(Cytidine 5'-diphospho)-2-C-methyl-D-erythritol. 2-C-Methyl-D-erythritol 4-phosphate + CTP <=> 4-(Cytidine 5'-diphospho)-2-C-methyl-D-erythritol + Diphosphate (R05633, EC 2.7.7.60). Catalysed by 2-C-methyl-D-erythritol 4-phosphate cytidylyltransferase: DKK66_02800.
4) 4-(Cytidine 5'-diphospho)-2-C-methyl-D-erythritol <=> 2-Phospho-4-(cytidine 5'-diphospho)-2-C-methyl-D-erythritol. 4-(Cytidine 5'-diphospho)-2-C-methyl-D-erythritol + ATP <=> 2-Phospho-4-(cytidine 5'-diphospho)-2-C-methyl-D-erythritol + ADP (R05634, EC 2.7.1.148). Catalysed by 4-diphosphocytidyl-2-C-methyl-D-erythritol kinase: DKK66_10030.
5) 2-Phospho-4-(cytidine 5'-diphospho)-2-C-methyl-D-erythritol <=> 2-C-Methyl-D-erythritol 2,4-cyclodiphosphate. 2-Phospho-4-(cytidine 5'-diphospho)-2-C-methyl-D-erythritol <=> 2-C-Methyl-D-erythritol 2,4-cyclodiphosphate + CMP (R05637, EC 4.6.1.12). Catalysed by 2-C-methyl-D-erythritol 2,4-cyclodiphosphate synthase: DKK66_02795.
